161_or_mb1_mdr_rdr_dp_mb2_lib_bz_fix (JorgeAEP/JorgeEspejel_MasterThesis): Glyoxylate and dicarboxylate metabolism
Organism: an organism or community that the file does not name
3 reactions and 9 genes.
The model file names no subsystems; reactions are grouped by the subsystem or pathway that their identifiers have in BiGG, VMH, KEGG or MetaCyc, so a group may be only a fragment of its pathway.

1. Glycolate oxidase (GLYCTO1), EC 1.1.3.15
   Glycolate + O2 -> Glyoxylate + Hydrogen peroxide  (cytosol)
   Genes: JKJGDJ_02202 or JKJGDJ_03981 or (JKJGDJ_02951 and JKJGDJ_02952 and JKJGDJ_02953)
   Rhea 25311, 25312; KEGG R00475; MetaNetX MNXR100338

2. Serine-glyoxilate aminotransferase (SPT_syn), EC 2.6.1.45
   Glyoxylate + L-Serine <-> Glycine + Hydroxypyruvate  (cytosol)
   Rhea 19125, 19126; KEGG R00588; MetaNetX MNXR104361

3. (3R)-3-Hydroxybutanoyl-CoA hydro-lyase (HBCHLR), EC 4.2.1.55
   (R)-3-Hydroxybutyryl-CoA <-> Crotonoyl-CoA + H2O  (cytosol)
   Genes: JKJGDJ_03916 or JKJGDJ_04774 or JKJGDJ_04875 or JKJGDJ_04876
   MetaNetX MNXR94890